Pyrimidine catabolism in Acinetobacter radioresistens DSM 6976
Subsystem of AGORA2 Acinetobacter radioresistens DSM 6976, a genome-scale metabolic model of Acinetobacter radioresistens DSM 6976, version 2.01. It holds 9 reactions and 11 genes.

1. ATP:2-deoxy-5-hydroxymethylcytidine-5-diphosphate phosphotransferase (2DOHMC5DPT)
   2-Deoxy-5-hydroxymethylcytidine-5-diphosphate + ATP <-> 2-Deoxy-5-hydroxymethylcytidine-5-triphosphate + ADP  (cytosol)
   Genes: ndk [WP_005016515.1]

2. ATP:5-hydroxymethyldeoxycytidylate phosphotransferase (5HMDOCPT)
   2-Deoxy-5-hydroxymethylcytidine-5-diphosphate + ADP <-> 2-Deoxy-5-hydroxymethylcytidine 5-phosphate + ATP  (cytosol)
   Genes: WP_005023969.1

3. Cytidine Deaminase (CYTD), EC 3.5.4.5
   Cytidine + H2O + H+ -> Ammonium + Uridine  (cytosol)
   Genes: F939_RS06920

4. Deoxycytidine Deaminase (DCYTD), EC 3.5.4.5
   Deoxycytidine + H2O + H+ -> Deoxyuridine + Ammonium  (cytosol)
   Genes: F939_RS06920

5. Dihydropyrimidinase (5, 6-Dihydrouracil) (DHPM1), EC 3.5.2.2
   5,6-dihydrouracil + H2O -> N-carbamoyl-beta-alaninate + H+  (cytosol)
   Genes: F939_RS08150

6. Dihydropyrimidinase (Dihydrothymine) (DHPM2), EC 3.5.2.2
   5,6-dihydrothymine + H2O -> 3-Ureidoisobutyrate + H+  (cytosol)
   Genes: F939_RS08150

7. DUTP Diphosphatase (DUTPDP), EC 3.6.1.-, 3.6.1.23, 3.6.1.9
   dUTP + H2O -> dUMP + H+ + Diphosphate  (cytosol)
   Genes: (F939_RS14075 or WP_005027489.1) or (WP_005027708.1 or F939_RS14845 or WP_005025717.1)

8. 5-Nucleotidase (dUMP) (NTD1), EC 3.1.3.5, 3.1.3.89
   dUMP + H2O -> Deoxyuridine + phosphate  (cytosol)
   Genes: F939_RS07760

9. P1,P4-Bis(5-nucleosyl)-tetraphosphate nucleotidohydrolase (UP4GH), EC 3.6.1.17
   H2O + P1,P4-Bis(5-uridyl) tetraphosphate; UppppU <-> 2 H+ + UMP + UTP  (cytosol)
   Genes: F939_RS10365

Genes: ndk, WP_005023969.1, F939_RS06920, F939_RS08150, F939_RS14075, WP_005027489.1, WP_005027708.1, F939_RS14845, WP_005025717.1, F939_RS07760, F939_RS10365